A KEGG organism pathway
Organism: Cedecea neteri ND14a (Prokaryotes > Bacteria > Enterobacteria > Cedecea) (part 1 of 2)
Projected from a reference pathway through KEGG orthologs, so not all of it need apply to this organism.

Reaction sequence 1:
(1) beta-D-Glucose 6-phosphate <=> D-Glucono-1,5-lactone 6-phosphate. beta-D-Glucose 6-phosphate + NADP+ <=> D-Glucono-1,5-lactone 6-phosphate + NADPH + H+ (R02736, EC 1.1.1.363, 1.1.1.49). Catalysed by glucose-6-phosphate 1-dehydrogenase: LH86_18020. Alternatively: beta-D-Glucose 6-phosphate + NAD+ <=> D-Glucono-1,5-lactone 6-phosphate + NADH + H+ (R10907, EC 1.1.1.363). Catalysed by glucose-6-phosphate 1-dehydrogenase: LH86_18020.
(2) D-Glucono-1,5-lactone 6-phosphate <=> 6-Phospho-D-gluconate. D-Glucono-1,5-lactone 6-phosphate + H2O <=> 6-Phospho-D-gluconate (R02035, EC 3.1.1.31). Catalysed by 6-phosphogluconolactonase: LH86_07345, LH86_11295.
(3) 6-Phospho-D-gluconate <=> D-Ribulose 5-phosphate. 6-Phospho-D-gluconate + NADP+ <=> D-Ribulose 5-phosphate + CO2 + NADPH + H+ (R01528, EC 1.1.1.44). Catalysed by 6-phosphogluconate dehydrogenase: LH86_19185. Alternatively: 6-Phospho-D-gluconate + NAD+ <=> D-Ribulose 5-phosphate + CO2 + NADH + H+ (R10221, EC 1.1.1.343). Catalysed by 6-phosphogluconate dehydrogenase: LH86_19185.
(4) D-Ribulose 5-phosphate <=> D-Xylulose 5-phosphate (R01529, EC 5.1.3.1). Catalysed by ribulose-phosphate 3-epimerase: LH86_03680.
(5) From the product of step 3: D-Ribulose 5-phosphate <=> D-Ribose 5-phosphate. D-Ribose 5-phosphate <=> D-Ribulose 5-phosphate (R01056, EC 5.3.1.6). Catalysed by ribose 5-phosphate isomerase A: LH86_01740; ribose 5-phosphate isomerase B: LH86_06920.
(6) D-Ribose 5-phosphate + D-Xylulose 5-phosphate <=> Sedoheptulose 7-phosphate + D-Glyceraldehyde 3-phosphate. Sedoheptulose 7-phosphate + D-Glyceraldehyde 3-phosphate <=> D-Ribose 5-phosphate + D-Xylulose 5-phosphate (R01641, EC 2.2.1.1). Catalysed by transketolase: LH86_01805, LH86_20250, LH86_20255, LH86_20920.
(7) Sedoheptulose 7-phosphate + D-Glyceraldehyde 3-phosphate <=> D-Erythrose 4-phosphate + D-Fructose 6-phosphate (R08575, EC 2.2.1.2). Catalysed by transaldolase: LH86_08715, LH86_20915.
(8) D-Erythrose 4-phosphate + D-Xylulose 5-phosphate <=> D-Fructose 6-phosphate + D-Glyceraldehyde 3-phosphate. D-Fructose 6-phosphate + D-Glyceraldehyde 3-phosphate <=> D-Erythrose 4-phosphate + D-Xylulose 5-phosphate (R01067, EC 2.2.1.1). Catalysed by transketolase: LH86_01805, LH86_20250, LH86_20255, LH86_20920.
(9) D-Fructose 6-phosphate <=> alpha-D-Glucose 6-phosphate. alpha-D-Glucose 6-phosphate <=> D-Fructose 6-phosphate (R13199, EC 5.3.1.9). Catalysed by glucose-6-phosphate isomerase: pgi (LH86_06550).
(10) alpha-D-Glucose 6-phosphate <=> beta-D-Glucose 6-phosphate (R02739, EC 5.1.3.15, 5.3.1.9). Catalysed by glucose-6-phosphate 1-epimerase: LH86_13575; glucose-6-phosphate isomerase: pgi.

Reaction sequence 2:
(1) Phenylacetic acid <=> Phenylacetyl-CoA. ATP + Phenylacetic acid + CoA <=> AMP + Diphosphate + Phenylacetyl-CoA (R02539, EC 6.2.1.30). Catalysed by phenylacetate-CoA ligase: LH86_15495.
(2) Phenylacetyl-CoA <=> 2-(1,2-Epoxy-1,2-dihydrophenyl)acetyl-CoA. Phenylacetyl-CoA + Oxygen + NADPH + H+ <=> 2-(1,2-Epoxy-1,2-dihydrophenyl)acetyl-CoA + H2O + NADP+ (R09838, EC 1.14.13.149). Catalysed by ring-1,2-phenylacetyl-CoA epoxidase subunit PaaA: paaA (LH86_15445); ring-1,2-phenylacetyl-CoA epoxidase subunit PaaB: paaB (LH86_15450); ring-1,2-phenylacetyl-CoA epoxidase subunit PaaC: LH86_15455; ring-1,2-phenylacetyl-CoA epoxidase subunit PaaD: LH86_15460; ring-1,2-phenylacetyl-CoA epoxidase subunit PaaE: LH86_15465.
(3) 2-(1,2-Epoxy-1,2-dihydrophenyl)acetyl-CoA <=> 2-Oxepin-2(3H)-ylideneacetyl-CoA (R09837, EC 5.3.3.18). Catalysed by 2-(1,2-epoxy-1,2-dihydrophenyl)acetyl-CoA isomerase: LH86_15475.
(4) 2-Oxepin-2(3H)-ylideneacetyl-CoA <=> 3-Oxo-5,6-dehydrosuberyl-CoA semialdehyde. 2-Oxepin-2(3H)-ylideneacetyl-CoA + H2O <=> 3-Oxo-5,6-dehydrosuberyl-CoA semialdehyde (R09836, EC 3.3.2.12). Catalysed by oxepin-CoA hydrolase / 3-oxo-5,6-dehydrosuberyl-CoA semialdehyde dehydrogenase: LH86_15440.
(5) 3-Oxo-5,6-dehydrosuberyl-CoA semialdehyde <=> 3-Oxo-5,6-dehydrosuberyl-CoA. 3-Oxo-5,6-dehydrosuberyl-CoA semialdehyde + NADP+ + H2O <=> 3-Oxo-5,6-dehydrosuberyl-CoA + NADPH + H+ (R09820, EC 1.2.1.91). Catalysed by oxepin-CoA hydrolase / 3-oxo-5,6-dehydrosuberyl-CoA semialdehyde dehydrogenase: LH86_15440.
(6) 3-Oxo-5,6-dehydrosuberyl-CoA <=> 5-Carboxy-2-pentenoyl-CoA. 3-Oxo-5,6-dehydrosuberyl-CoA + CoA <=> 5-Carboxy-2-pentenoyl-CoA + Acetyl-CoA (R09839, EC 2.3.1.223). Catalysed by 3-oxo-5,6-didehydrosuberyl-CoA/3-oxoadipyl-CoA thiolase: LH86_15490; 2-(1,2-epoxy-1,2-dihydrophenyl)acetyl-CoA isomerase: LH86_15475.
(7) 5-Carboxy-2-pentenoyl-CoA <=> (3S)-3-Hydroxyadipyl-CoA. 5-Carboxy-2-pentenoyl-CoA + H2O <=> (3S)-3-Hydroxyadipyl-CoA (R06942, EC 4.2.1.17). Catalysed by enoyl-CoA hydratase: LH86_15470; 3-hydroxyacyl-CoA dehydrogenase / enoyl-CoA hydratase / 3-hydroxybutyryl-CoA epimerase: fadJ (LH86_20475); 3-hydroxyacyl-CoA dehydrogenase / enoyl-CoA hydratase / 3-hydroxybutyryl-CoA epimerase / enoyl-CoA isomerase: fadB (LH86_06215).
(8) (3S)-3-Hydroxyadipyl-CoA <=> 3-Oxoadipyl-CoA. (3S)-3-Hydroxyadipyl-CoA + NAD+ <=> 3-Oxoadipyl-CoA + NADH + H+ (R06941, EC 1.1.1.157, 1.1.1.35). Catalysed by 3-hydroxybutyryl-CoA dehydrogenase: LH86_15480, LH86_17510; 3-hydroxyacyl-CoA dehydrogenase / enoyl-CoA hydratase / 3-hydroxybutyryl-CoA epimerase: fadJ; 3-hydroxyacyl-CoA dehydrogenase / enoyl-CoA hydratase / 3-hydroxybutyryl-CoA epimerase / enoyl-CoA isomerase: fadB.
(9) 3-Oxoadipyl-CoA <=> Succinyl-CoA. Succinyl-CoA + Acetyl-CoA <=> CoA + 3-Oxoadipyl-CoA (R00829, EC 2.3.1.16, 2.3.1.174). Catalysed by acetyl-CoA acyltransferase: fadA (LH86_06210), fadI (LH86_20480); 3-oxo-5,6-didehydrosuberyl-CoA/3-oxoadipyl-CoA thiolase: LH86_15490.

Reaction sequence 3:
(1) beta-D-Glucose 6-phosphate <=> D-Glucono-1,5-lactone 6-phosphate. Reaction R02736 (LH86_18020), as in step 1 of reaction sequence 1.
(2) D-Glucono-1,5-lactone 6-phosphate <=> 6-Phospho-D-gluconate. Reaction R02035 (LH86_07345, LH86_11295), as in step 2 of reaction sequence 1.
(3) 6-Phospho-D-gluconate <=> 2-Dehydro-3-deoxy-6-phospho-D-gluconate. 6-Phospho-D-gluconate <=> 2-Dehydro-3-deoxy-6-phospho-D-gluconate + H2O (R02036, EC 4.2.1.12). Catalysed by phosphogluconate dehydratase: LH86_18015.
(4) 2-Dehydro-3-deoxy-6-phospho-D-gluconate <=> D-Glyceraldehyde 3-phosphate + Pyruvate (R05605, EC 4.1.2.14). Catalysed by 2-dehydro-3-deoxyphosphogluconate aldolase / (4S)-4-hydroxy-2-oxoglutarate aldolase: LH86_18010; 2-dehydro-3-deoxy-phosphogluconate aldolase: LH86_01815.

Reaction sequence 4:
(1) Sulfate <=> Adenylyl sulfate. ATP + Sulfate <=> Diphosphate + Adenylyl sulfate (R00529, EC 2.7.7.4). Catalysed by sulfate adenylyltransferase subunit 1: cysN (LH86_01010); sulfate adenylyltransferase subunit 2: LH86_01015.
(2) Adenylyl sulfate <=> 3'-Phosphoadenylyl sulfate. ATP + Adenylyl sulfate <=> ADP + 3'-Phosphoadenylyl sulfate (R00509, EC 2.7.1.25). Catalysed by adenylylsulfate kinase: LH86_01005.
(3) 3'-Phosphoadenylyl sulfate <=> Sulfite. Thioredoxin + 3'-Phosphoadenylyl sulfate <=> Thioredoxin disulfide + Sulfite + Adenosine 3',5'-bisphosphate (R02021, EC 1.8.4.8). Catalysed by phosphoadenosine phosphosulfate reductase: LH86_01025.
(4) Sulfite <=> Hydrogen sulfide. Hydrogen sulfide + 3 NADP+ + 3 H2O <=> Sulfite + 3 NADPH + 3 H+ (R00858, EC 1.8.1.2). Catalysed by sulfite reductase (NADPH) flavoprotein alpha-component: cysJ (LH86_01035); sulfite reductase (NADPH) hemoprotein beta-component: LH86_01030.

Reaction sequence 5:
(1) Nitrate => Nitrite. Nitrite + Acceptor + H2O <=> Nitrate + Reduced acceptor (R00798, EC 1.7.99.-). Catalysed by nitrate reductase / nitrite oxidoreductase, alpha subunit: narZ (LH86_17330); nitrate reductase / nitrite oxidoreductase, beta subunit: narH (LH86_17325); nitrate reductase gamma subunit: narI (LH86_17315); nitrate reductase (cytochrome): LH86_20945; nitrate reductase (cytochrome), electron transfer subunit: napB (LH86_20940). Alternatively: Nitrate + Hydroquinone <=> Nitrite + Quinone + H2O (R09497, EC 1.7.5.1). Catalysed by nitrate reductase / nitrite oxidoreductase, alpha subunit: narZ; nitrate reductase / nitrite oxidoreductase, beta subunit: narH; nitrate reductase gamma subunit: narI. Alternatively: 2 Ferrocytochrome + Nitrate <=> 2 Ferricytochrome + Nitrite + H2O (R03071, EC 1.9.6.1). Catalysed by nitrate reductase (cytochrome): LH86_20945.
(2) Nitrite <=> Ammonia. Ammonia + 3 NAD+ + 2 H2O <=> Nitrite + 3 NADH + 3 H+ (R00787, EC 1.7.1.15). Catalysed by nitrite reductase (NADH) large subunit: LH86_03610; nitrite reductase (NADH) small subunit: nirD (LH86_03615).

Reaction sequence 6:
(1) Acetyl-CoA <=> Acetyl phosphate. Acetyl-CoA + Orthophosphate <=> CoA + Acetyl phosphate (R00230, EC 2.3.1.8). Catalysed by phosphate acetyltransferase: LH86_20245.
(2) Acetyl phosphate <=> Acetate. ATP + Acetate <=> ADP + Acetyl phosphate (R00315, EC 2.7.2.1). Catalysed by acetate kinase: LH86_20240.

Reaction sequence 7:
(1) Phosphoenolpyruvate + CO2 <=> Oxaloacetate. Orthophosphate + Oxaloacetate <=> H2O + Phosphoenolpyruvate + CO2 (R00345, EC 4.1.1.31). Catalysed by phosphoenolpyruvate carboxylase: LH86_05760.
(2) Oxaloacetate <=> (S)-Malate. (S)-Malate + NAD+ <=> Oxaloacetate + NADH + H+ (R00342, EC 1.1.1.37). Catalysed by malate dehydrogenase: LH86_03030.

Reaction sequence 8 (genes listed for only part of it):
(1) CO2 + D-Ribulose 1,5-bisphosphate <=> 3-Phospho-D-glycerate. Reaction R00024. No gene is listed for this step.
(2) 3-Phospho-D-glycerate <=> 3-Phospho-D-glyceroyl phosphate. ATP + 3-Phospho-D-glycerate <=> ADP + 3-Phospho-D-glyceroyl phosphate (R01512, EC 2.7.2.3). Catalysed by phosphoglycerate kinase: LH86_01795.
(3) 3-Phospho-D-glyceroyl phosphate <=> D-Glyceraldehyde 3-phosphate. D-Glyceraldehyde 3-phosphate + Orthophosphate + NAD+ <=> 3-Phospho-D-glyceroyl phosphate + NADH + H+ (R01061, EC 1.2.1.12). Catalysed by glyceraldehyde 3-phosphate dehydrogenase (phosphorylating): LH86_13580, LH86_17565.
(4) D-Glyceraldehyde 3-phosphate <=> Glycerone phosphate (R01015, EC 5.3.1.1). Catalysed by triosephosphate isomerase (TIM): LH86_05655.
(5) D-Glyceraldehyde 3-phosphate + Glycerone phosphate <=> D-Fructose 1,6-bisphosphate. D-Fructose 1,6-bisphosphate <=> Glycerone phosphate + D-Glyceraldehyde 3-phosphate (R01068, EC 4.1.2.13). Catalysed by fructose-bisphosphate aldolase, class II: LH86_01790; fructose-bisphosphate aldolase, class I: LH86_19450.
(6) D-Fructose 1,6-bisphosphate <=> D-Fructose 6-phosphate. D-Fructose 1,6-bisphosphate + H2O <=> D-Fructose 6-phosphate + Orthophosphate (R00762, EC 3.1.3.11). Catalysed by fructose-1,6-bisphosphatase II: LH86_05675; fructose-1,6-bisphosphatase I: LH86_07760.
(7) D-Fructose 6-phosphate + D-Glyceraldehyde 3-phosphate <=> D-Erythrose 4-phosphate + D-Xylulose 5-phosphate. Reaction R01067 (LH86_01805, LH86_20250, LH86_20255, LH86_20920), as in step 8 of reaction sequence 1.
(8) D-Erythrose 4-phosphate + Glycerone phosphate <=> Sedoheptulose 1,7-bisphosphate. Sedoheptulose 1,7-bisphosphate <=> Glycerone phosphate + D-Erythrose 4-phosphate (R01829, EC 4.1.2.13). Catalysed by fructose-bisphosphate aldolase, class II: LH86_01790; fructose-bisphosphate aldolase, class I: LH86_19450.
(9) From the product of step 7: D-Erythrose 4-phosphate + D-Fructose 6-phosphate <=> Sedoheptulose 7-phosphate + D-Glyceraldehyde 3-phosphate. Reaction R08575 (LH86_08715, LH86_20915), as in step 7 of reaction sequence 1.
(10) From the product of step 8: Sedoheptulose 1,7-bisphosphate <=> Sedoheptulose 7-phosphate. Reaction R01845. No gene is listed for this step.
(11) Sedoheptulose 7-phosphate + D-Glyceraldehyde 3-phosphate <=> D-Ribose 5-phosphate + D-Xylulose 5-phosphate. Reaction R01641 (LH86_01805, LH86_20250, LH86_20255, LH86_20920), as in step 6 of reaction sequence 1.
(12) D-Ribose 5-phosphate <=> D-Ribulose 5-phosphate. Reaction R01056 (LH86_01740, LH86_06920), as in step 5 of reaction sequence 1.
(13) From the product of step 11: D-Xylulose 5-phosphate <=> D-Ribulose 5-phosphate. Reaction R01529 (LH86_03680), as in step 4 of reaction sequence 1.
(14) D-Ribulose 5-phosphate <=> D-Ribulose 1,5-bisphosphate. ATP + D-Ribulose 5-phosphate <=> ADP + D-Ribulose 1,5-bisphosphate (R01523, EC 2.7.1.19). Catalysed by phosphoribulokinase: LH86_03555.

Reaction sequence 9 (genes listed for only part of it):
(1) Acetyl-CoA <=> Pyruvate. 2 Reduced ferredoxin + Acetyl-CoA + CO2 + 2 H+ <=> 2 Oxidized ferredoxin + Pyruvate + CoA (R01196, EC 1.2.7.1). Catalysed by pyruvate-ferredoxin/flavodoxin oxidoreductase: LH86_15360. Alternatively: Pyruvate + CoA + Oxidized flavodoxin <=> Acetyl-CoA + CO2 + Reduced flavodoxin (R10866, EC 1.2.8.1). Catalysed by pyruvate-ferredoxin/flavodoxin oxidoreductase: LH86_15360.
(2) Pyruvate <=> Phosphoenolpyruvate. ATP + Pyruvate + H2O <=> AMP + Phosphoenolpyruvate + Orthophosphate (R00199, EC 2.7.9.2). Catalysed by pyruvate, water dikinase: LH86_13920.
(3) Phosphoenolpyruvate <=> Oxaloacetate. Reaction R00345 (LH86_05760), as in step 1 of reaction sequence 7.
(4) Oxaloacetate <=> (S)-Malate. Reaction R00342 (LH86_03030), as in step 2 of reaction sequence 7.
(5) (S)-Malate <=> Fumarate. (S)-Malate <=> Fumarate + H2O (R01082, EC 4.2.1.2). Catalysed by fumarate hydratase D: LH86_13410; fumarate hydratase, class I: LH86_09885, LH86_14365; fumarate hydratase, class II: fumC (LH86_14370).
(6) Fumarate <=> Succinate. Quinone + Succinate <=> Hydroquinone + Fumarate (R02164, EC 1.3.5.1). Catalysed by succinate dehydrogenase flavoprotein subunit: sdhA (LH86_11110); succinate dehydrogenase iron-sulfur subunit: sdhB (LH86_11115); succinate dehydrogenase cytochrome b subunit: sdhC (LH86_11100); succinate dehydrogenase membrane anchor subunit: sdhD (LH86_11105); succinate dehydrogenase flavoprotein subunit: LH86_07245; succinate dehydrogenase iron-sulfur subunit: LH86_07240; succinate dehydrogenase subunit C: LH86_07235; succinate dehydrogenase subunit D: LH86_07230.
(7) Succinate <=> Succinyl-CoA. ATP + Succinate + CoA <=> ADP + Orthophosphate + Succinyl-CoA (R00405, EC 6.2.1.5). Catalysed by succinyl-CoA synthetase alpha subunit: LH86_11135; succinyl-CoA synthetase beta subunit: sucC (LH86_11130).
(8) Succinyl-CoA <=> 2-Oxoglutarate. Reaction R01197. No gene is listed for this step.
(9) 2-Oxoglutarate <=> Isocitrate. Isocitrate + NADP+ <=> 2-Oxoglutarate + CO2 + NADPH + H+ (R00267, EC 1.1.1.42). Catalysed by isocitrate dehydrogenase: LH86_13335.
(10) Isocitrate <=> cis-Aconitate. Isocitrate <=> cis-Aconitate + H2O (R01900, EC 4.2.1.3). Catalysed by aconitate hydratase: LH86_16940; aconitate hydratase 2 / 2-methylisocitrate dehydratase: LH86_09135.
(11) cis-Aconitate <=> Citrate. Citrate <=> cis-Aconitate + H2O (R01325, EC 4.2.1.3). Catalysed by aconitate hydratase: LH86_16940; aconitate hydratase 2 / 2-methylisocitrate dehydratase: LH86_09135.
(12) Citrate <=> (3S)-Citryl-CoA. Reaction R01322. No gene is listed for this step.
(13) (3S)-Citryl-CoA <=> Oxaloacetate + Acetyl-CoA. Reaction R00354. No gene is listed for this step.

Reaction sequence 10 (genes listed for only part of it):
(1) Oxaloacetate + Propanoyl-CoA <=> 2-Methylcitrate. Reaction R00931. No gene is listed for this step.
(2) 2-Methylcitrate <=> 2-Methyl-trans-aconitate. Reaction R11263. No gene is listed for this step.
(3) 2-Methyl-trans-aconitate <=> (Z)-But-2-ene-1,2,3-tricarboxylate. Reaction R11264. No gene is listed for this step.
(4) (Z)-But-2-ene-1,2,3-tricarboxylate <=> (2S,3R)-3-Hydroxybutane-1,2,3-tricarboxylate. (2S,3R)-3-Hydroxybutane-1,2,3-tricarboxylate <=> (Z)-But-2-ene-1,2,3-tricarboxylate + H2O (R04425, EC 4.2.1.99). Catalysed by aconitate hydratase 2 / 2-methylisocitrate dehydratase: LH86_09135; aconitate hydratase A / 2-methylisocitrate dehydratase: LH86_16940.
(5) (2S,3R)-3-Hydroxybutane-1,2,3-tricarboxylate <=> Succinate. (2S,3R)-3-Hydroxybutane-1,2,3-tricarboxylate <=> Pyruvate + Succinate (R00409, EC 4.1.3.30). Catalysed by isocitrate/methylisocitrate lyase: LH86_06470.
(6) Succinate <=> Fumarate. Reaction R02164 (sdhA, sdhB, sdhC, sdhD, LH86_07245, LH86_07240, LH86_07235, LH86_07230), as in step 6 of reaction sequence 9.
(7) Fumarate <=> (S)-Malate. Reaction R01082 (LH86_13410, LH86_09885, LH86_14365, fumC), as in step 5 of reaction sequence 9.
(8) (S)-Malate <=> Oxaloacetate. Reaction R00342 (LH86_03030), as in step 2 of reaction sequence 7. Alternatively: (S)-Malate + Quinone <=> Oxaloacetate + Hydroquinone (R00361, EC 1.1.5.4). Catalysed by malate dehydrogenase (quinone): LH86_17570.

Reaction sequence 11 (genes listed for only part of it):
(1) D-Galacturonate <=> D-Tagaturonate (R01983, EC 5.3.1.12). Catalysed by glucuronate isomerase: LH86_07825.
(2) D-Tagaturonate <=> D-Altronate. Reaction R02555. No gene is listed for this step.
(3) D-Altronate <=> 2-Dehydro-3-deoxy-D-gluconate. D-Altronate <=> 2-Dehydro-3-deoxy-D-gluconate + H2O (R01540, EC 4.2.1.7). Catalysed by altronate hydrolase: LH86_07830.
(4) 2-Dehydro-3-deoxy-D-gluconate <=> 2-Dehydro-3-deoxy-6-phospho-D-gluconate. ATP + 2-Dehydro-3-deoxy-D-gluconate <=> ADP + 2-Dehydro-3-deoxy-6-phospho-D-gluconate (R01541, EC 2.7.1.45). Catalysed by 2-dehydro-3-deoxygluconokinase: LH86_04715, LH86_04870.
(5) 2-Dehydro-3-deoxy-6-phospho-D-gluconate <=> Pyruvate + D-Glyceraldehyde 3-phosphate. Reaction R05605 (LH86_18010, LH86_01815), as in step 4 of reaction sequence 3.

Reaction sequence 12 (genes listed for only part of it):
(1) L-Lysine <=> Cadaverine. L-Lysine <=> Cadaverine + CO2 (R00462, EC 4.1.1.18). Catalysed by lysine decarboxylase: LH86_09410.
(2) Cadaverine <=> 5-Aminopentanal. Cadaverine + 2-Oxoglutarate <=> 5-Aminopentanal + L-Glutamate (R12214, EC 2.6.1.82). Catalysed by putrescine aminotransferase: LH86_07900.
(3) 5-Aminopentanal <=> 5-Aminopentanoate. 5-Aminopentanal + NAD+ + H2O <=> 5-Aminopentanoate + NADH + H+ (R12215, EC 1.2.1.19). Catalysed by aminobutyraldehyde dehydrogenase: LH86_15685.
(4) 5-Aminopentanoate <=> 5-Oxopentanoate. Reaction R02274. No gene is listed for this step.
(5) 5-Oxopentanoate <=> Glutarate. 5-Oxopentanoate + NAD+ + H2O <=> Glutarate + NADH + H+ (R02401, EC 1.2.1.20). Catalysed by succinate-semialdehyde dehydrogenase / glutarate-semialdehyde dehydrogenase: gabD (LH86_01445), gabD (LH86_03055).
(6) Glutarate + 2-Oxoglutarate <=> (S)-2-Hydroxyglutarate + Succinate. Reaction R12216. No gene is listed for this step.
(7) (S)-2-Hydroxyglutarate <=> 2-Oxoglutarate. Reaction R12217. No gene is listed for this step.

Reaction sequence 13 (genes listed for only part of it):
(1) L-Aspartate <=> 4-Phospho-L-aspartate. ATP + L-Aspartate <=> ADP + 4-Phospho-L-aspartate (R00480, EC 2.7.2.4). Catalysed by aspartate kinase: LH86_06545; bifunctional aspartokinase / homoserine dehydrogenase 1: thrA (LH86_08685); bifunctional aspartokinase / homoserine dehydrogenase 2: metL (LH86_05745).
(2) 4-Phospho-L-aspartate <=> L-Aspartate 4-semialdehyde. L-Aspartate 4-semialdehyde + Orthophosphate + NADP+ <=> 4-Phospho-L-aspartate + NADPH + H+ (R02291, EC 1.2.1.11). Catalysed by aspartate-semialdehyde dehydrogenase: LH86_03885.
(3) L-Aspartate 4-semialdehyde <=> L-2,4-Diaminobutanoate. L-Glutamate + L-Aspartate 4-semialdehyde <=> 2-Oxoglutarate + L-2,4-Diaminobutanoate (R06977, EC 2.6.1.76). Catalysed by diaminobutyrate-2-oxoglutarate transaminase: LH86_06735.
(4) L-2,4-Diaminobutanoate <=> N(gamma)-Acetyldiaminobutyrate. Reaction R06978. No gene is listed for this step.
(5) N(gamma)-Acetyldiaminobutyrate <=> Ectoine. Reaction R06979. No gene is listed for this step.

Further reactions:
  Acetyl-CoA <=> Malonyl-CoA. ATP + Acetyl-CoA + HCO3- <=> ADP + Orthophosphate + Malonyl-CoA (R00742, EC 6.4.1.2). Catalysed by acetyl-CoA carboxylase, biotin carboxylase subunit: LH86_03145; acetyl-CoA carboxylase carboxyl transferase subunit alpha: LH86_09405; acetyl-CoA carboxylase carboxyl transferase subunit beta: LH86_20390; acetyl-CoA carboxylase biotin carboxyl carrier protein: LH86_03140.
  3-Hydroxypropionyl-CoA <=> Propenoyl-CoA. 3-Hydroxypropionyl-CoA <=> Propenoyl-CoA + H2O (R03045, EC 4.2.1.17). Catalysed by enoyl-CoA hydratase: LH86_15470; 3-hydroxyacyl-CoA dehydrogenase / enoyl-CoA hydratase / 3-hydroxybutyryl-CoA epimerase: fadJ; 3-hydroxyacyl-CoA dehydrogenase / enoyl-CoA hydratase / 3-hydroxybutyryl-CoA epimerase / enoyl-CoA isomerase: fadB.
  Propenoyl-CoA <=> Propanoyl-CoA. Propanoyl-CoA + NADP+ <=> Propenoyl-CoA + NADPH + H+ (R00919, EC 1.3.1.-). Catalysed by acrylyl-CoA reductase (NADPH): LH86_03120.
  Crotonoyl-CoA <=> (S)-3-Hydroxybutanoyl-CoA. (S)-3-Hydroxybutanoyl-CoA <=> Crotonoyl-CoA + H2O (R03026, EC 4.2.1.17). Catalysed by enoyl-CoA hydratase: LH86_15470; 3-hydroxyacyl-CoA dehydrogenase / enoyl-CoA hydratase / 3-hydroxybutyryl-CoA epimerase: fadJ; 3-hydroxyacyl-CoA dehydrogenase / enoyl-CoA hydratase / 3-hydroxybutyryl-CoA epimerase / enoyl-CoA isomerase: fadB.
  (S)-3-Hydroxybutanoyl-CoA <=> Acetoacetyl-CoA. (S)-3-Hydroxybutanoyl-CoA + NAD+ <=> Acetoacetyl-CoA + NADH + H+ (R01975, EC 1.1.1.35). Catalysed by 3-hydroxyacyl-CoA dehydrogenase / enoyl-CoA hydratase / 3-hydroxybutyryl-CoA epimerase: fadJ; 3-hydroxyacyl-CoA dehydrogenase / enoyl-CoA hydratase / 3-hydroxybutyryl-CoA epimerase / enoyl-CoA isomerase: fadB.
  Acetoacetyl-CoA <=> Acetyl-CoA. 2 Acetyl-CoA <=> CoA + Acetoacetyl-CoA (R00238, EC 2.3.1.16). Catalysed by acetyl-CoA acyltransferase: fadA, fadI.
  2-Hydroxymuconate <=> gamma-Oxalocrotonate (R03966, EC 5.3.2.6). Catalysed by 4-oxalocrotonate tautomerase: LH86_15985, LH86_17430.
  Acetaldehyde <=> Acetyl-CoA. Acetaldehyde + CoA + NAD+ <=> Acetyl-CoA + NADH + H+ (R00228, EC 1.2.1.10). Catalysed by acetaldehyde dehydrogenase / alcohol dehydrogenase: LH86_17210.
  2-Hydroxy-5-methyl-cis,cis-muconate <=> 2-Oxo-5-methyl-cis-muconate (R05389, EC 5.3.2.6). Catalysed by 4-oxalocrotonate tautomerase: LH86_15985, LH86_17430.
  Oxaloacetate + Acetyl-CoA <=> Citrate. Citrate + CoA <=> Acetyl-CoA + H2O + Oxaloacetate (R00351, EC 2.3.3.1). Catalysed by citrate synthase: gltA (LH86_11095).
  Isocitrate <=> Oxalosuccinate. Isocitrate + NADP+ <=> Oxalosuccinate + NADPH + H+ (R01899, EC 1.1.1.42). Catalysed by isocitrate dehydrogenase: LH86_13335.
  Oxalosuccinate <=> 2-Oxoglutarate. Oxalosuccinate <=> 2-Oxoglutarate + CO2 (R00268, EC 1.1.1.42). Catalysed by isocitrate dehydrogenase: LH86_13335.
  2-Oxoglutarate <=> L-Glutamate. L-Glutamate + NADP+ + H2O <=> 2-Oxoglutarate + Ammonia + NADPH + H+ (R00248, EC 1.4.1.13, 1.4.1.4). Catalysed by glutamate dehydrogenase (NADP+): LH86_10470; glutamate synthase (NADPH) large chain: gltB (LH86_02980); glutamate synthase (NADPH) small chain: LH86_02985.
  L-Lysine <=> D-Lysine (R00460, EC 5.1.1.10). Catalysed by amino-acid racemase: LH86_01415.
  2-Oxoadipate <=> (R)-2-Hydroxyglutarate. 2-Oxoadipate + Oxygen <=> (R)-2-Hydroxyglutarate + CO2 (R13011, EC 1.13.11.93). Catalysed by 2-oxoadipate dioxygenase/decarboxylase: LH86_14455.
  (R)-2-Hydroxyglutarate <=> 2-Oxoglutarate (R13036, EC 1.1.-.-). Catalysed by (R)-2-hydroxyglutarate dehydrogenase: LH86_13945.
  Glycine <=> L-Serine. 5,10-Methylenetetrahydrofolate + Glycine + H2O <=> Tetrahydrofolate + L-Serine (R00945, EC 2.1.2.1). Catalysed by glycine hydroxymethyltransferase: LH86_21855.
  Hydroxypyruvate <=> D-Glycerate. D-Glycerate + NAD+ <=> Hydroxypyruvate + NADH + H+ (R01388, EC 1.1.1.81). Catalysed by glyoxylate/hydroxypyruvate/2-ketogluconate reductase: LH86_04880; glyoxylate/hydroxypyruvate reductase: ghrA (LH86_12695).
  D-Glycerate <=> 2-Phospho-D-glycerate. D-Glycerate + ATP <=> 2-Phospho-D-glycerate + ADP (R08572, EC 2.7.1.165). Catalysed by glycerate 2-kinase: LH86_02945.
  2-Phospho-D-glycerate <=> Phosphoenolpyruvate. 2-Phospho-D-glycerate <=> Phosphoenolpyruvate + H2O (R00658, EC 4.2.1.11). Catalysed by enolase 1/2/3: eno (LH86_01130), LH86_17285.
  Acetate <=> Acetyl-CoA. ATP + Acetate + CoA <=> AMP + Diphosphate + Acetyl-CoA (R00235, EC 6.2.1.1). Catalysed by acetyl-CoA synthetase: LH86_06830.
  CO2 <=> Formate. CO2 + Hydrogen <=> Formate (R12754, EC 1.17.98.5). Catalysed by formate dehydrogenase (hydrogenase) / hydrogen-dependent carbon dioxide reductase: LH86_05005, LH86_06840, LH86_06845.
  10-Formyltetrahydrofolate <=> 5,10-Methenyltetrahydrofolate. 5,10-Methenyltetrahydrofolate + H2O <=> 10-Formyltetrahydrofolate + H+ (R01655, EC 3.5.4.9). Catalysed by methylenetetrahydrofolate dehydrogenase (NADP+) / methenyltetrahydrofolate cyclohydrolase: LH86_10675.
  5,10-Methenyltetrahydrofolate <=> 5,10-Methylenetetrahydrofolate. 5,10-Methylenetetrahydrofolate + NADP+ <=> 5,10-Methenyltetrahydrofolate + NADPH (R01220, EC 1.5.1.5). Catalysed by methylenetetrahydrofolate dehydrogenase (NADP+) / methenyltetrahydrofolate cyclohydrolase: LH86_10675.
  5,10-Methylenetetrahydrofolate <=> 5-Methyltetrahydrofolate. 5-Methyltetrahydrofolate + NAD+ <=> 5,10-Methylenetetrahydrofolate + NADH + H+ (R07168, EC 1.5.1.54). Catalysed by methylenetetrahydrofolate reductase (NADH): metF (LH86_05750).
  (2R)-3-Sulfolactate <=> 3-Sulfopyruvate. (2R)-3-Sulfolactate + NAD+ <=> 3-Sulfopyruvate + NADH + H+ (R07136, EC 1.1.1.37). Catalysed by malate dehydrogenase: LH86_03030.
  D-Galactonate <=> 2-Dehydro-3-deoxy-D-galactonate. D-Galactonate <=> 2-Dehydro-3-deoxy-D-galactonate + H2O (R03033, EC 4.2.1.6). Catalysed by galactonate dehydratase: LH86_04595.
  Ascorbate <=> L-Ascorbate 6-phosphate. Protein N(pi)-phospho-L-histidine + Ascorbate <=> Protein histidine + L-Ascorbate 6-phosphate (R07671, EC 2.7.1.194). Catalysed by ascorbate PTS system EIIA or EIIAB component: LH86_20270; ascorbate PTS system EIIB component: LH86_20265; ascorbate PTS system EIIC component: LH86_20260.
  3-Oxopropanoate <=> Acetyl-CoA. 3-Oxopropanoate + CoA + NAD+ <=> Acetyl-CoA + CO2 + NADH + H+ (R00705, EC 1.2.1.18, 1.2.1.27). Catalysed by malonate-semialdehyde dehydrogenase (acetylating) / methylmalonate-semialdehyde dehydrogenase: LH86_02030.
  3-Oxopropanoate <=> Acetyl-CoA. 3-Oxopropanoate + CoA + NADP+ <=> Acetyl-CoA + CO2 + NADPH + H+ (R00706, EC 1.2.1.18). Catalysed by malonate-semialdehyde dehydrogenase (acetylating) / methylmalonate-semialdehyde dehydrogenase: LH86_02030.
  D-Fructose 6-phosphate <=> D-Fructose 1,6-bisphosphate. ATP + D-Fructose 6-phosphate <=> ADP + D-Fructose 1,6-bisphosphate (R00756, EC 2.7.1.11). Catalysed by 6-phosphofructokinase 1: LH86_05635; 6-phosphofructokinase 2: LH86_13790.
  Oxaloacetate <=> Phosphoenolpyruvate. ATP + Oxaloacetate <=> ADP + Phosphoenolpyruvate + CO2 (R00341, EC 4.1.1.49). Catalysed by phosphoenolpyruvate carboxykinase (ATP): LH86_03770.
  (S)-Malate <=> Pyruvate + CO2. (S)-Malate + NADP+ <=> Pyruvate + CO2 + NADPH + H+ (R00216, EC 1.1.1.40). Catalysed by malate dehydrogenase (oxaloacetate-decarboxylating)(NADP+): LH86_20910.
  Acetaldehyde <=> Acetate. Acetaldehyde + NAD+ + H2O <=> Acetate + NADH + H+ (R00710, EC 1.2.1.3). Catalysed by aldehyde dehydrogenase (NAD+): LH86_15290.
  Acetaldehyde <=> Acetate. Acetaldehyde + NADP+ + H2O <=> Acetate + NADPH + H+ (R00711, EC 1.2.1.-). Catalysed by aldehyde dehydrogenase: LH86_04350.
  Glycolate <=> Glyoxylate. Glycolate + NADP+ <=> Glyoxylate + NADPH + H+ (R00465, EC 1.1.1.79). Catalysed by glyoxylate/hydroxypyruvate/2-ketogluconate reductase: LH86_04880; glyoxylate/hydroxypyruvate reductase: ghrA.
  (S)-Malate <=> Glyoxylate. (S)-Malate + CoA <=> Acetyl-CoA + H2O + Glyoxylate (R00472, EC 2.3.3.9). Catalysed by malate synthase: LH86_06465.
  Pyruvate <=> Phosphoenolpyruvate. ATP + Pyruvate <=> ADP + Phosphoenolpyruvate (R00200, EC 2.7.1.40). Catalysed by pyruvate kinase: LH86_14005, LH86_18030.
  Pyruvate <=> Acetyl-CoA. Pyruvate + CoA + NAD+ <=> Acetyl-CoA + CO2 + NADH + H+ (R00209, EC 1.2.1.104). Catalysed by pyruvate dehydrogenase E1 component: aceE (LH86_09115); dihydrolipoyl dehydrogenase: LH86_09125; pyruvate dehydrogenase E2 component (dihydrolipoyllysine-residue acetyltransferase): aceF (LH86_09120).
  Pyruvate <=> Acetyl-CoA. Acetyl-CoA + Formate <=> CoA + Pyruvate (R00212, EC 2.3.1.54). Catalysed by formate C-acetyltransferase: LH86_01765, LH86_12135.
  Succinate semialdehyde <=> Succinate. Succinate semialdehyde + NAD+ + H2O <=> Succinate + NADH + H+ (R00713, EC 1.2.1.16, 1.2.1.24). Catalysed by succinate-semialdehyde dehydrogenase / glutarate-semialdehyde dehydrogenase: gabD; succinate-semialdehyde dehydrogenase: LH86_16490.
  Succinate semialdehyde <=> Succinate. Succinate semialdehyde + NADP+ + H2O <=> Succinate + NADPH + H+ (R00714, EC 1.2.1.16, 1.2.1.79). Catalysed by succinate-semialdehyde dehydrogenase / glutarate-semialdehyde dehydrogenase: gabD; succinate-semialdehyde dehydrogenase: LH86_16490.
  (S)-3-Hydroxybutanoyl-CoA <=> Acetoacetyl-CoA. (S)-3-Hydroxybutanoyl-CoA + NADP+ <=> Acetoacetyl-CoA + NADPH + H+ (R01976, EC 1.1.1.157). Catalysed by 3-hydroxybutyryl-CoA dehydrogenase: LH86_15480, LH86_17510.
  L-Glutamate <=> L-Glutamine. 2 L-Glutamate + NADP+ <=> L-Glutamine + 2-Oxoglutarate + NADPH + H+ (R00114, EC 1.4.1.13). Catalysed by glutamate synthase (NADPH) large chain: gltB; glutamate synthase (NADPH) small chain: LH86_02985.
  2-Oxoglutarate <=> Succinyl-CoA. 2-Oxoglutarate + CoA + NAD+ <=> Succinyl-CoA + CO2 + NADH + H+ (R08549, EC 1.2.1.105). Catalysed by 2-oxoglutarate dehydrogenase E1 component: LH86_11120; dihydrolipoyl dehydrogenase: LH86_09125; 2-oxoglutarate dehydrogenase E2 component (dihydrolipoamide succinyltransferase): LH86_11125.
  4-Aminobutanoate <=> Succinate semialdehyde. 4-Aminobutanoate + 2-Oxoglutarate <=> Succinate semialdehyde + L-Glutamate (R01648, EC 2.6.1.19). Catalysed by 4-aminobutyrate aminotransferase: LH86_04005.
  L-Glutamate <=> L-Glutamyl-tRNA(Glu). tRNA(Glu) + L-Glutamate + ATP <=> L-Glutamyl-tRNA(Glu) + Diphosphate + AMP (R05578, EC 6.1.1.17). Catalysed by glutamyl-tRNA synthetase: gltX (LH86_20765).
  L-Glutamyl-tRNA(Glu) <=> (S)-4-Amino-5-oxopentanoate. L-Glutamyl-tRNA(Glu) + NADPH + H+ <=> (S)-4-Amino-5-oxopentanoate + tRNA(Glu) + NADP+ (R04109, EC 1.2.1.70). Catalysed by glutamyl-tRNA reductase: hemA (LH86_17405).

Name of this pathway: Microbial metabolism in diverse environments - Cedecea neteri ND14a
KEGG pathway cen01120
Class: Pathway map
